Path2Models BMID000000140779: Selenocompound metabolism
Organism: Shewanella halifaxensis (strain HAW-EB4)
15 reactions and 20 genes.
The model assigns no subsystems; reactions are grouped by the KEGG pathway of their KEGG reaction, so a group may be only a fragment of its pathway. Arrows are two-way because the pipeline did not curate directions.

1. Hydrogen selenide:NADP+ oxidoreductase (MNXR15372_i), EC 1.8.1.2, 1.8.1.9
   2 H(+) + 3 H2O + 3 NADP(+) + hydrogen selenide ⇌ 5 H(+) + selenous acid + 3 NADPH  (intracellular)
   Genes: Shal_2024
   KEGG R03596

2. selenite:reduced acceptor oxidoreductase (MNXR57135_i), EC 1.97.1.9
   selenic acid + AH2 ⇌ selenous acid + H2O + an oxidized electron acceptor  (intracellular)
   Genes: Shal_0648 or Shal_0656 or Shal_0657
   KEGG R07229

3. R09367 (MNXR61124_i)
   H(+) + selenous acid + 4 glutathione ⇌ glutathione disulfide(2-) + 3 H2O + selenodiglutathione(2-)  (intracellular)
   KEGG R09367

4. L-selenocysteine selenide-lyase (L-alanine-forming) (MNXR57189_i), EC 4.4.1.16
   H(+) + L-alanine zwitterion + an oxidized electron acceptor + hydrogen selenide ⇌ AH2 + L-selenocysteine zwitterion  (intracellular)
   Genes: Shal_0819 or MetaCyc_GH1X_835_MONOMER
   KEGG R03599

5. O-phosphorylhomoserine:selenocysteine Se-(3-amino-3-carboxypropyl)transferase (MNXR15849_i), EC 2.5.1.-, 2.5.1.48
   H(+) + O-phosphonato-L-homoserine(2-) + L-selenocysteine zwitterion ⇌ H(+) + L-selenocystathionine + phosphate  (intracellular)
   Genes: Shal_0622
   KEGG R04944

6. O4-succinyl-L-homoserine:L-selenocysteine Se-(3-amino-3-carboxypropyl)transferase (MNXR11613_i), EC 2.5.1.48
   H(+) + L-selenocystathionine + succinate(2-) ⇌ L-selenocysteine zwitterion + O-succinyl-L-homoserinate(1-)  (intracellular)
   Genes: Shal_0622
   KEGG R04946

7. Selenocystathionine L-homocysteine-lyase (deaminating) (MNXR15847_i), EC 4.4.1.8
   2 H(+) + NH4(+) + pyruvate + selenohomocysteine ⇌ 2 H(+) + L-selenocystathionine + H2O  (intracellular)
   Genes: Shal_1732 or MetaCyc_GH1X_1791_MONOMER
   KEGG R04941

8. ATP:selenide, water phosphotransferase (MNXR4805_i), EC 2.7.9.3
   H2O + ATP + hydrogen selenide ⇌ H(+) + selenophosphate + AMP + phosphate  (intracellular)
   Genes: Shal_4157 or MetaCyc_GH1X_4304_MONOMER
   KEGG R03595

9. selenophosphate:L-seryl-tRNASec selenium transferase (MNXR55909_i), EC 2.9.1.1
   H(+) + phosphate + L-selenocysteinyl-tRNA(Sec) ⇌ selenophosphate + L-seryl-tRNA(Sec)  (intracellular)
   Genes: Shal_0497 or MetaCyc_GH1X_506_MONOMER
   KEGG R08219

10. ATP:selenate adenylyltransferase (MNXR55908_i), EC 2.7.7.4
   2 H(+) + selenic acid + ATP ⇌ 2 H(+) + diphosphate(3-) + adenosine 5'-phosphoselenate  (intracellular)
   Genes: Shal_3532 or Shal_3533 or MetaCyc_GH1X_3652_MONOMER or MetaCyc_GH1X_3651_MONOMER
   KEGG R04929

11. Selenomethionine:tRNAMet ligase (AMP-forming) (MNXR59708_i), EC 6.1.1.10
   diphosphate(3-) + AMP + Sem-tRNA(Met) ⇌ L-selenomethionine + ATP + tRNA(Met)  (intracellular)
   Genes: Shal_2381
   KEGG R04773

12. Selenomethionine methanethiol-lyase (deaminating) (MNXR59707_i), EC 4.4.1.1, 4.4.1.11
   NH4(+) + 2-oxobutanoate + methylselenol ⇌ L-selenomethionine + H2O  (intracellular)
   Genes: Shal_2751
   KEGG R04770

13. 5-methyltetrahydropteroyltri-L-glutamate:L-selenohomocysteine Se-methyltransferase (MNXR61122_i), EC 2.1.1.13, 2.1.1.14
   5 H(+) + L-selenomethionine + tetrahydropteroyltri-L-glutamate(4-) ⇌ 5 H(+) + selenohomocysteine + 5-methyltetrahydropteroyltri-L-glutamate(4-)  (intracellular)
   Genes: Shal_3462
   KEGG R09365

14. Se-methyl-L-selenocysteine methaneselenol-lyase (deaminating; pyruvate-forming) (MNXR61123_i), EC 4.4.1.16
   H2O + Se-methyl-L-selenocysteine zwitterion ⇌ NH4(+) + pyruvate + methylselenol  (intracellular)
   Genes: Shal_0819
   KEGG R09366

15. methaneselenol:NADP+ oxidoreductase (MNXR61128_i), EC 1.8.1.9
   2 H2O + 2 NADP(+) + methylselenol ⇌ 2 H(+) + Methylselenic acid + 2 NADPH  (intracellular)
   Genes: Shal_2024
   KEGG R09372

Genes: Shal_2024, Shal_4157, MetaCyc_GH1X_4304_MONOMER, Shal_2751, Shal_2381, Shal_0648, Shal_0656, Shal_0657, Shal_0622, Shal_0819, MetaCyc_GH1X_835_MONOMER, Shal_3532, Shal_3533, MetaCyc_GH1X_3652_MONOMER, MetaCyc_GH1X_3651_MONOMER, Shal_0497, MetaCyc_GH1X_506_MONOMER, Shal_1732, MetaCyc_GH1X_1791_MONOMER, Shal_3462